# De Novo Triacylglycerol Biosynthesis TG(20:1(11Z)/20:1(11Z)/22:6(4Z,7Z,10Z,13Z,16Z,19Z)) (SMP0076348, PW077364)

Organism: Bos taurus
Category: Metabolic

## Summary
A triglyceride (TG, triacylglycerol, TAG, or triacylglyceride) is an ester derived from glycerol and three fatty acids. Triglycerides are the main constituents of body fat in humans and other animals, as well as vegetable fat. They are also present in the blood to enable the bidirectional transference of adipose fat and blood glucose from the liver, and are a major component of human skin oils (Wikipedia). De novo biosynthesis of triglycerides is also known as the phosphatidic acid pathway, and it is mainly associated with the liver and adipose tissue. All membrane-localized enzymes are coloured dark green in the image. First, dihydroxyacetone phosphate (or glycerone phosphate) from glycolysis is used by the cytosolic enzyme glycerol-3-phosphate dehydrogenase [NAD(+)] to synthesize sn-glycerol 3-phosphate. Second, the mitochondrial outer membrane enzyme glycerol-3-phosphate acyltransferase esterifies an acyl-group to the sn-1 position of sn-glycerol 3-phosphate to form 1-acyl-sn-glycerol 3-phosphate (lysophosphatidic acid or LPA). The next three steps are localized to the endoplasmic reticulum membrane. The enzyme 1-acyl-sn-glycerol-3-phosphate acyltransferase converts LPA into phosphatidic acid (1,2-diacyl-sn-glycerol 3-phosphate) by esterifying an acyl-group to the sn-2 position of the glycerol backbone. Next, magnesium-dependent phosphatidate phosphatase catalyzes the conversion of phosphatidic acid into diacylglycerol. Last, the enzyme diacylglycerol O-acyltransferase synthesizes triacylglycerol from diacylglycerol and a fatty acyl-CoA.

## Reactions and transport
1. NADH + Dihydroxyacetone phosphate + Hydrogen Ion => NAD + Glycerol 3-phosphate; catalysed by Glycerol-3-phosphate dehydrogenase [NAD(+)], cytoplasmic (GPD1)
2. Gondoyl-CoA + Glycerol 3-phosphate => Coenzyme A + LPA(20:1(11Z)/0:0); catalysed by Dihydroxyacetone phosphate acyltransferase (GNPAT)
3. Transport: LPA(20:1(11Z)/0:0) [Mitochondrial Outer Membrane] => LPA(20:1(11Z)/0:0) [Endoplasmic Reticulum Membrane]
4. Gondoyl-CoA + LPA(20:1(11Z)/0:0) => Coenzyme A + PA(20:1(11Z)/20:1(11Z)); catalysed by 1-acyl-sn-glycerol-3-phosphate acyltransferase alpha (AGPAT1)
5. Water + PA(20:1(11Z)/20:1(11Z)) => Phosphate + DG(20:1(11Z)/20:1(11Z)/0:0); catalysed by Lipin 1 (LPIN1)
6. Docosahexaenoyl-CoA + DG(20:1(11Z)/20:1(11Z)/0:0) => Coenzyme A + TG(20:1(11Z)/20:1(11Z)/22:6(4Z,7Z,10Z,13Z,16Z,19Z)); catalysed by Diacylglycerol O-acyltransferase 1 (DGAT1)

## Linked pathways
Glycolysis via Dihydroxyacetone phosphate

## Proteins
Glycerol-3-phosphate dehydrogenase [NAD(+)], cytoplasmic (GPD1, Q5EA88); Dihydroxyacetone phosphate acyltransferase (GNPAT, A4IF87); Lipin 1 (LPIN1, E1BPE8); Diacylglycerol O-acyltransferase 1 (DGAT1, Q8MK44); 1-acyl-sn-glycerol-3-phosphate acyltransferase alpha (AGPAT1, Q95JH2)

## Metabolites
Coenzyme A; DG(20:1(11Z)/20:1(11Z)/0:0); Dihydroxyacetone phosphate; Docosahexaenoyl-CoA; Glycerol 3-phosphate; Gondoyl-CoA; Hydrogen Ion; LPA(20:1(11Z)/0:0); NAD; NADH; PA(20:1(11Z)/20:1(11Z)); Phosphate; TG(20:1(11Z)/20:1(11Z)/22:6(4Z,7Z,10Z,13Z,16Z,19Z)); Water